Transport [erm, mm] in Saccharomyces cerevisiae S288C
Subsystem of The Consensus Genome-Scale Metabolic Model of Yeast (hongzhonglu/digital_cell_course), a genome-scale metabolic model of Saccharomyces cerevisiae S288C. It holds 30 reactions.

reaction | equation | compartment | EC | gene rule | PMID
phosphatidate (1-16:0, 2-16:1) transport, ER membrane-mitochondrial membrane | phosphatidate (1-16:0, 2-16:1) [endoplasmic reticulum membrane] <=> phosphatidate (1-16:0, 2-16:1) [mitochondrial membrane] | several | - | - | -
phosphatidate (1-16:1, 2-16:1) transport, ER membrane-mitochondrial membrane | phosphatidate (1-16:1, 2-16:1) [endoplasmic reticulum membrane] <=> phosphatidate (1-16:1, 2-16:1) [mitochondrial membrane] | several | - | - | -
phosphatidate (1-18:0, 2-16:1) transport, ER membrane-mitochondrial membrane | phosphatidate (1-18:0, 2-16:1) [endoplasmic reticulum membrane] <=> phosphatidate (1-18:0, 2-16:1) [mitochondrial membrane] | several | - | - | -
phosphatidate (1-18:1, 2-16:1) transport, ER membrane-mitochondrial membrane | phosphatidate (1-18:1, 2-16:1) [endoplasmic reticulum membrane] <=> phosphatidate (1-18:1, 2-16:1) [mitochondrial membrane] | several | - | - | -
phosphatidate (1-16:0, 2-18:1) transport, ER membrane-mitochondrial membrane | phosphatidate (1-16:0, 2-18:1) [endoplasmic reticulum membrane] <=> phosphatidate (1-16:0, 2-18:1) [mitochondrial membrane] | several | - | - | -
phosphatidate (1-16:1, 2-18:1) transport, ER membrane-mitochondrial membrane | phosphatidate (1-16:1, 2-18:1) [endoplasmic reticulum membrane] <=> phosphatidate (1-16:1, 2-18:1) [mitochondrial membrane] | several | - | - | -
phosphatidyl-L-serine (1-16:0, 2-16:1) transport, ER membrane-mitochondrial membrane | phosphatidyl-L-serine (1-16:0, 2-16:1) [endoplasmic reticulum membrane] <=> phosphatidyl-L-serine (1-16:0, 2-16:1) [mitochondrial membrane] | several | - | - | -
phosphatidyl-L-serine (1-16:1, 2-16:1) transport, ER membrane-mitochondrial membrane | phosphatidyl-L-serine (1-16:1, 2-16:1) [endoplasmic reticulum membrane] <=> phosphatidyl-L-serine (1-16:1, 2-16:1) [mitochondrial membrane] | several | - | - | -
phosphatidyl-L-serine (1-18:0, 2-16:1) transport, ER membrane-mitochondrial membrane | phosphatidyl-L-serine (1-18:0, 2-16:1) [endoplasmic reticulum membrane] <=> phosphatidyl-L-serine (1-18:0, 2-16:1) [mitochondrial membrane] | several | - | - | -
phosphatidyl-L-serine (1-18:1, 2-16:1) transport, ER membrane-mitochondrial membrane | phosphatidyl-L-serine (1-18:1, 2-16:1) [endoplasmic reticulum membrane] <=> phosphatidyl-L-serine (1-18:1, 2-16:1) [mitochondrial membrane] | several | - | - | -
phosphatidyl-L-serine (1-16:0, 2-18:1) transport, ER membrane-mitochondrial membrane | phosphatidyl-L-serine (1-16:0, 2-18:1) [endoplasmic reticulum membrane] <=> phosphatidyl-L-serine (1-16:0, 2-18:1) [mitochondrial membrane] | several | - | - | -
phosphatidyl-L-serine (1-16:1, 2-18:1) transport, ER membrane-mitochondrial membrane | phosphatidyl-L-serine (1-16:1, 2-18:1) [endoplasmic reticulum membrane] <=> phosphatidyl-L-serine (1-16:1, 2-18:1) [mitochondrial membrane] | several | - | - | -
phosphatidyl-L-serine (1-18:0, 2-18:1) transport, ER membrane-mitochondrial membrane | phosphatidyl-L-serine (1-18:0, 2-18:1) [endoplasmic reticulum membrane] <=> phosphatidyl-L-serine (1-18:0, 2-18:1) [mitochondrial membrane] | several | - | - | -
phosphatidyl-L-serine (1-18:1, 2-18:1) transport, ER membrane-mitochondrial membrane | phosphatidyl-L-serine (1-18:1, 2-18:1) [endoplasmic reticulum membrane] <=> phosphatidyl-L-serine (1-18:1, 2-18:1) [mitochondrial membrane] | several | - | - | -
phosphatidylethanolamine (1-16:0, 2-16:1) transport, mitochondrial membrane-ER membrane | phosphatidylethanolamine (1-16:0, 2-16:1) [mitochondrial membrane] <=> phosphatidylethanolamine (1-16:0, 2-16:1) [endoplasmic reticulum membrane] | several | - | - | -
phosphatidylethanolamine (1-16:1, 2-16:1) transport, mitochondrial membrane-ER membrane | phosphatidylethanolamine (1-16:1, 2-16:1) [mitochondrial membrane] <=> phosphatidylethanolamine (1-16:1, 2-16:1) [endoplasmic reticulum membrane] | several | - | - | -
phosphatidylethanolamine (1-18:0, 2-16:1) transport, mitochondrial membrane-ER membrane | phosphatidylethanolamine (1-18:0, 2-16:1) [mitochondrial membrane] <=> phosphatidylethanolamine (1-18:0, 2-16:1) [endoplasmic reticulum membrane] | several | - | - | -
phosphatidylethanolamine (1-18:1, 2-16:1) transport, mitochondrial membrane-ER membrane | phosphatidylethanolamine (1-18:1, 2-16:1) [mitochondrial membrane] <=> phosphatidylethanolamine (1-18:1, 2-16:1) [endoplasmic reticulum membrane] | several | - | - | -
phosphatidylethanolamine (1-16:0, 2-18:1) transport, mitochondrial membrane-ER membrane | phosphatidylethanolamine (1-16:0, 2-18:1) [mitochondrial membrane] <=> phosphatidylethanolamine (1-16:0, 2-18:1) [endoplasmic reticulum membrane] | several | - | - | -
phosphatidylethanolamine (1-16:1, 2-18:1) transport, mitochondrial membrane-ER membrane | phosphatidylethanolamine (1-16:1, 2-18:1) [mitochondrial membrane] <=> phosphatidylethanolamine (1-16:1, 2-18:1) [endoplasmic reticulum membrane] | several | - | - | -
phosphatidylethanolamine (1-18:0, 2-18:1) transport, mitochondrial membrane-ER membrane | phosphatidylethanolamine (1-18:0, 2-18:1) [mitochondrial membrane] <=> phosphatidylethanolamine (1-18:0, 2-18:1) [endoplasmic reticulum membrane] | several | - | - | -
phosphatidylethanolamine (1-18:1, 2-18:1) transport, mitochondrial membrane-ER membrane | phosphatidylethanolamine (1-18:1, 2-18:1) [mitochondrial membrane] <=> phosphatidylethanolamine (1-18:1, 2-18:1) [endoplasmic reticulum membrane] | several | - | - | -
phosphatidylcholine (1-16:0, 2-16:1) transport, ER membrane-mitochondrial membrane | phosphatidylcholine (1-16:0, 2-16:1) [endoplasmic reticulum membrane] <=> phosphatidylcholine (1-16:0, 2-16:1) [mitochondrial membrane] | several | - | - | -
phosphatidylcholine (1-16:1, 2-16:1) transport, ER membrane-mitochondrial membrane | phosphatidylcholine (1-16:1, 2-16:1) [endoplasmic reticulum membrane] <=> phosphatidylcholine (1-16:1, 2-16:1) [mitochondrial membrane] | several | - | - | -
phosphatidylcholine (1-18:0, 2-16:1) transport, ER membrane-mitochondrial membrane | phosphatidylcholine (1-18:0, 2-16:1) [endoplasmic reticulum membrane] <=> phosphatidylcholine (1-18:0, 2-16:1) [mitochondrial membrane] | several | - | - | -
phosphatidylcholine (1-18:1, 2-16:1) transport, ER membrane-mitochondrial membrane | phosphatidylcholine (1-18:1, 2-16:1) [endoplasmic reticulum membrane] <=> phosphatidylcholine (1-18:1, 2-16:1) [mitochondrial membrane] | several | - | - | -
phosphatidylcholine (1-16:0, 2-18:1) transport, ER membrane-mitochondrial membrane | phosphatidylcholine (1-16:0, 2-18:1) [endoplasmic reticulum membrane] <=> phosphatidylcholine (1-16:0, 2-18:1) [mitochondrial membrane] | several | - | - | -
phosphatidylcholine (1-16:1, 2-18:1) transport, ER membrane-mitochondrial membrane | phosphatidylcholine (1-16:1, 2-18:1) [endoplasmic reticulum membrane] <=> phosphatidylcholine (1-16:1, 2-18:1) [mitochondrial membrane] | several | - | - | -
phosphatidylcholine (1-18:0, 2-18:1) transport, ER membrane-mitochondrial membrane | phosphatidylcholine (1-18:0, 2-18:1) [endoplasmic reticulum membrane] <=> phosphatidylcholine (1-18:0, 2-18:1) [mitochondrial membrane] | several | - | - | -
phosphatidylcholine (1-18:1, 2-18:1) transport, ER membrane-mitochondrial membrane | phosphatidylcholine (1-18:1, 2-18:1) [endoplasmic reticulum membrane] <=> phosphatidylcholine (1-18:1, 2-18:1) [mitochondrial membrane] | several | - | - | -